AGORA2 Staphylococcus aureus subsp aureus VRS9: Unassigned
Organism: Staphylococcus aureus subsp aureus VRS9
5 reactions and 4 genes.

reaction | equation | compartment | EC | gene rule | PMID
Propanoate:CoA ligase (AMP-forming) irreversible | ATP + H+ + Propionate => Propinol adenylate + Diphosphate | cytosol | - | MQQ_RS13900 | -
Propinol Adenylate:Coa Ligase (AMP-Forming) Ec:6.2.1.17 Ec:6.2.1.1 | Propinol adenylate + CoA <=> AMP + H+ + Propanoyl-CoA | cytosol | 6.2.1.17 | MQQ_RS13900 | -
ATP:(R)-Glycerate 3-Phosphotransferase Ec:2.7.1.31 | ATP + D-glycerate => 3-Phospho-D-glycerate + ADP + H+ | cytosol | 2.7.1.31 | MQQ_RS17365 or MQQ_RS09060 | -
Isocitrate:NADP+ Oxidoreductase (Decarboxylating) Ec:1.1.1.42 | Isocitrate + NADP+ <=> oxalatosuccinate(3-) + H+ + NADPH | cytosol | 1.1.1.42 | MQQ_RS13710 | -
Oxalosuccinate:NADP+ Oxidoreductase (Decarboxylating) Ec:1.1.1.42 | oxalatosuccinate(3-) + H+ => 2-Oxoglutarate + CO2 | cytosol | 1.1.1.42 | MQQ_RS13710 | -